A KEGG organism pathway
Organism: Boleophthalmus pectinirostris (great blue-spotted mudskipper) (Eukaryotes > Animals > Fishes > other Teleostei)
Projected from a reference pathway through KEGG orthologs, so not all of it need apply to this organism.

## Reaction sequence 1
Step 1: Oxaloacetate + Acetyl-CoA => Citrate. Citrate + CoA <=> Acetyl-CoA + H2O + Oxaloacetate (R00351, EC 2.3.3.1). Catalysed by citrate synthase: cs (110164634).
Step 2: Citrate => Isocitrate. Citrate <=> cis-Aconitate + H2O (R01325, EC 4.2.1.3). Catalysed by aconitate hydratase: aco1 (110158722), aco2 (110159778). Then: Isocitrate <=> cis-Aconitate + H2O (R01900, EC 4.2.1.3). Catalysed by aconitate hydratase: aco1, aco2. Alternatively: Citrate <=> Isocitrate (R01324, EC 4.2.1.3). Catalysed by aconitate hydratase: aco1, aco2.
Step 3: Isocitrate => 2-Oxoglutarate. Isocitrate + NADP+ <=> Oxalosuccinate + NADPH + H+ (R01899, EC 1.1.1.42). Catalysed by isocitrate dehydrogenase: idh2 (110169301), idh1 (110170564), 110175464. Then: Oxalosuccinate <=> 2-Oxoglutarate + CO2 (R00268, EC 1.1.1.42). Catalysed by isocitrate dehydrogenase: idh2, idh1, 110175464. Alternatively: Isocitrate + NADP+ <=> 2-Oxoglutarate + CO2 + NADPH + H+ (R00267, EC 1.1.1.42). Catalysed by isocitrate dehydrogenase: idh2, idh1, 110175464. Alternatively: Isocitrate + NAD+ <=> 2-Oxoglutarate + CO2 + NADH + H+ (R00709, EC 1.1.1.41). Catalysed by isocitrate dehydrogenase (NAD+): idh3g (110164549), idh3b (110166714), idh3a (110169069).

## Further reactions
  3-Methyl-2-oxobutanoic acid <=> L-Valine. L-Valine + 2-Oxoglutarate <=> 3-Methyl-2-oxobutanoic acid + L-Glutamate (R01214, EC 2.6.1.42). Catalysed by branched-chain amino acid aminotransferase: bcat2 (110159996).
  (S)-3-Methyl-2-oxopentanoic acid <=> L-Isoleucine. L-Isoleucine + 2-Oxoglutarate <=> (S)-3-Methyl-2-oxopentanoic acid + L-Glutamate (R02199, EC 2.6.1.42). Catalysed by branched-chain amino acid aminotransferase: bcat2.
  L-Glutamate => N-Acetyl-L-glutamate. Acetyl-CoA + L-Glutamate <=> CoA + N-Acetyl-L-glutamate (R00259, EC 2.3.1.1). Catalysed by N-acetylglutamate synthase: nags (110172122).
  N-Acetylornithine => L-Ornithine. N-Acetylornithine + H2O <=> Acetate + L-Ornithine (R00669, EC 3.5.1.14). Catalysed by aminoacylase: acy1 (110168627).
  2-Oxoglutarate <=> L-Glutamate. L-Alanine + 2-Oxoglutarate <=> Pyruvate + L-Glutamate (R00258, EC 2.6.1.2). Catalysed by alanine transaminase: 110159563, si:ch211-217a12.1 (110160913), gpt (110164077).
  Links 2-Oxoglutarate + L-Phenylalanine and L-Glutamate + Phenylpyruvate. L-Phenylalanine + 2-Oxoglutarate <=> Phenylpyruvate + L-Glutamate (R00694, EC 2.6.1.1). Catalysed by aspartate aminotransferase, cytoplasmic: 110155948, got1 (110157039), got1l1 (110169787); aspartate aminotransferase, mitochondrial: got2 (110175392).
  Links 2-Oxoglutarate + L-Tyrosine and L-Glutamate + 3-(4-Hydroxyphenyl)pyruvate. L-Tyrosine + 2-Oxoglutarate <=> 3-(4-Hydroxyphenyl)pyruvate + L-Glutamate (R00734, EC 2.6.1.1). Catalysed by aspartate aminotransferase, cytoplasmic: 110155948, got1, got1l1; aspartate aminotransferase, mitochondrial: got2.
  2-Oxoglutarate => Succinyl-CoA. 2-Oxoglutarate + CoA + NAD+ <=> Succinyl-CoA + CO2 + NADH + H+ (R08549, EC 1.2.1.105). Catalysed by 2-oxoglutarate dehydrogenase E1 component: ogdha (110166405), ogdhb (110166683); dihydrolipoyl dehydrogenase: dldh (110166816); 2-oxoglutarate dehydrogenase E2 component (dihydrolipoamide succinyltransferase): 110153951, dlst (110155333).
  2-Oxoadipate => Glutaryl-CoA. 2-Oxoadipate + CoA + NAD+ <=> Glutaryl-CoA + CO2 + NADH + H+ (R01933, EC 1.2.1.-). Catalysed by dihydrolipoyl dehydrogenase: dldh; 2-oxoglutarate dehydrogenase E2 component (dihydrolipoamide succinyltransferase): 110153951, dlst; 2-oxoadipate dehydrogenase E1 component: dhtkd1 (110169356).
  2-Oxoadipate <=> L-2-Aminoadipate. L-2-Aminoadipate + 2-Oxoglutarate <=> 2-Oxoadipate + L-Glutamate (R01939, EC 2.6.1.39). Catalysed by kynurenine/2-aminoadipate aminotransferase: aadat (110170749).
  Pyruvate => Acetyl-CoA. Pyruvate + CoA + NAD+ <=> Acetyl-CoA + CO2 + NADH + H+ (R00209, EC 1.2.1.104). Catalysed by pyruvate dehydrogenase E1 component subunit alpha: 110158316, 110158322, 110158451; pyruvate dehydrogenase E1 component subunit beta: pdhb (110166423); dihydrolipoyl dehydrogenase: dldh; pyruvate dehydrogenase E2 component (dihydrolipoyllysine-residue acetyltransferase): dlat (110158389).
  3-Methyl-2-oxobutanoic acid => 2-Methylpropanoyl-CoA. 3-Methyl-2-oxobutanoic acid + CoA + NAD+ <=> 2-Methylpropanoyl-CoA + CO2 + NADH + H+ (R01210, EC 1.2.1.25). Catalysed by 2-oxoisovalerate dehydrogenase E1 component subunit alpha: bckdha (110163607); 2-oxoisovalerate dehydrogenase E1 component subunit beta: bckdhb (110171699); dihydrolipoyl dehydrogenase: dldh; 2-oxoisovalerate dehydrogenase E2 component (dihydrolipoyl transacylase): dbt (110162771).
  2-Oxobutanoate <=> (S)-2-Aminobutanoate. (S)-2-Aminobutanoate + 2-Oxoglutarate <=> 2-Oxobutanoate + L-Glutamate (R10991, EC 2.6.1.42). Catalysed by branched-chain amino acid aminotransferase: bcat2.
  2-Oxobutanoate <=> (S)-2-Aminobutanoate. L-Alanine + 2-Oxobutanoate <=> Pyruvate + (S)-2-Aminobutanoate (R10992, EC 2.6.1.44). Catalysed by alanine-glyoxylate transaminase / (R)-3-amino-2-methylpropionate-pyruvate transaminase: agxt2 (110160563).
  (S)-3-Methyl-2-oxopentanoic acid => (S)-2-Methylbutanoyl-CoA. (S)-3-Methyl-2-oxopentanoic acid + CoA + NAD+ <=> (S)-2-Methylbutanoyl-CoA + CO2 + NADH + H+ (R03171, EC 1.2.1.25). Catalysed by 2-oxoisovalerate dehydrogenase E1 component subunit alpha: bckdha; 2-oxoisovalerate dehydrogenase E1 component subunit beta: bckdhb; dihydrolipoyl dehydrogenase: dldh; 2-oxoisovalerate dehydrogenase E2 component (dihydrolipoyl transacylase): dbt.
  Oxaloacetate <=> L-Aspartate. L-Aspartate + 2-Oxoglutarate <=> Oxaloacetate + L-Glutamate (R00355, EC 2.6.1.1). Catalysed by aspartate aminotransferase, cytoplasmic: 110155948, got1, got1l1; aspartate aminotransferase, mitochondrial: got2.
  4-Methyl-2-oxopentanoate <=> L-Leucine. L-Leucine + 2-Oxoglutarate <=> 4-Methyl-2-oxopentanoate + L-Glutamate (R01090, EC 2.6.1.42). Catalysed by branched-chain amino acid aminotransferase: bcat2.
  4-Methyl-2-oxopentanoate => 3-Methylbutanoyl-CoA. 4-Methyl-2-oxopentanoate + CoA + NAD+ <=> 3-Methylbutanoyl-CoA + CO2 + NADH + H+ (R01651, EC 1.2.1.25). Catalysed by 2-oxoisovalerate dehydrogenase E1 component subunit alpha: bckdha; 2-oxoisovalerate dehydrogenase E1 component subunit beta: bckdhb; dihydrolipoyl dehydrogenase: dldh; 2-oxoisovalerate dehydrogenase E2 component (dihydrolipoyl transacylase): dbt.
  L-Alanine <=> Pyruvate. L-Alanine + Glyoxylate <=> Pyruvate + Glycine (R00369, EC 2.6.1.44). Catalysed by alanine-glyoxylate transaminase / (R)-3-amino-2-methylpropionate-pyruvate transaminase: agxt2; alanine-glyoxylate transaminase / serine-glyoxylate transaminase / serine-pyruvate transaminase: agxta (110154705), agxtb (110158361).
  Links 2-Oxo-5-methylthiopentanoic acid and Homomethionine. 2-Oxo-5-methylthiopentanoic acid + L-Amino acid <=> Homomethionine + 2-Oxo acid (R08622, EC 2.6.1.-). Catalysed by branched-chain amino acid aminotransferase: bcat2.
  Links 2-Oxo-6-methylthiohexanoic acid and Dihomomethionine. 2-Oxo-6-methylthiohexanoic acid + L-Amino acid <=> Dihomomethionine + 2-Oxo acid (R08626, EC 2.6.1.-). Catalysed by branched-chain amino acid aminotransferase: bcat2.

The pathway described above: 2-Oxocarboxylic acid metabolism - Boleophthalmus pectinirostris (great blue-spotted mudskipper)
KEGG pathway bpec01210
Class: Pathway map

## Modules complete in this genome
  Lysine degradation, lysine => saccharopine => acetoacetyl-CoA (M00032)
  Citrate cycle, first carbon oxidation, oxaloacetate => 2-oxoglutarate (M00010)
  Citrate cycle, second carbon oxidation, 2-oxoglutarate => oxaloacetate (M00011)
  Pyruvate oxidation, pyruvate => acetyl-CoA (M00307)
